One subsystem of 212042.8 (emmamglass/PATHGENN), a genome-scale metabolic model of Anaplasma phagocytophilum str. HZ: 6 reactions and 5 genes.
The model file names no subsystems; reactions are grouped by the subsystem or pathway that their identifiers have in BiGG, VMH, KEGG or MetaCyc, so a group may be only a fragment of its pathway.
The model names genes by KEGG entries, such as aph:APH_1166. These are probably homologs, not this organism's own genes.

- NADP + Isocitrate => NADPH + CO2 + 2-Oxoglutarate in the cytosol. Isocitrate Dehydrogenase (Nadp+) (EC 1.1.1.42), encoded by aph:APH_1166.
- R-S-Cysteinylglycine + H2O <=> R-S-Alanine + Glycine in the cytosol. Cytosol Aminopeptidase (EC 3.4.11.1, 3.4.11.2, 3.4.11.23), encoded by aph:APH_0231 or tmai:FVE67_01885.
- gamma-Glutamylcysteine + ATP + Glycine => GSH + ADP + Phosphate + H+ in the cytosol. Glutathione Synthase (EC 6.3.2.3), encoded by aph:APH_0193.
- 2 GSH + H2S2O3 <=> H+ + Sulfite + Oxidized glutathione + H2S in the cytosol. Thiosulfate:thiol sulfurtransferase (EC 2.8.1.3), no gene assigned.
- Cys-Gly + H2O <=> Glycine + L-Cysteine in the cytosol. L-cysteinylglycine dipeptidase (EC 3.4.11.1, 3.4.11.2, 3.4.11.23), encoded by aph:APH_0231 or tmai:FVE67_01885.
- ATP + L-Glutamate + L-Cysteine => ADP + Phosphate + H+ + gamma-Glutamylcysteine in the cytosol. Gamma-Glutamylcysteine Synthetase (EC 6.3.2.2), encoded by aph:APH_1231.

Subsystem: Glutathione metabolism